One subsystem of AGORA2 Helicobacter pylori Hp H 41, a genome-scale metabolic model of Helicobacter pylori Hp H 41, version 2.01: 4 reactions and 1 gene.
Reactions are grouped by the subsystem they have in other AGORA2 strains.

- Chloramphenicol + H+ + NADPH <-> H2O + NADP+ + Nitrosochloramphenicol in the cytoplasm. Chloramphenicol Microbiota nitroreduction, encoded by 992046.3.696.peg.
- 4 H+ [cytoplasm] + 0.5 O2 [cytoplasm] + Ubiquinol-8 [cytoplasm] -> H2O [cytoplasm] + 4 H+ [periplasm] + Ubiquinone-8 [cytoplasm]. Cytochrome Cbb3 oxidase (Ubiquinol), periplasmatic, no gene assigned.
- Clonazepam + 3 H+ + 3 NADPH <-> 7-Aminoclonazepam + 2 H2O + 3 NADP+ in the cytoplasm. Clonazepam Microbiota nitroreduction, encoded by 992046.3.696.peg.
- 3 H+ + 3 NADPH + Nitrazepam, Benzalin, Neozepam <-> 7-Amino Nitrozepam + 2 H2O + 3 NADP+ in the cytoplasm. Nitrazepam Microbiota nitroreduction, encoded by 992046.3.696.peg.

Subsystem: Drug metabolism